YK0002 (franciscozorrilla/melanie_screen_GEMs): TCA cycle
Organism: an organism or community that the file does not name
3 reactions and 3 genes.
The model file names no subsystems; reactions are grouped by the subsystem or pathway that their identifiers have in BiGG, VMH, KEGG or MetaCyc, so a group may be only a fragment of its pathway.

- ATP + Bicarbonate + Pyruvate → ADP + H+ + Oxaloacetate + Phosphate in the cytosol. Pyruvate carboxylase (EC 6.4.1.1), encoded by NZ_CP030105_1_1041 or NZ_CP030105_1_1476.
- NAD+ + Dihydrolipoamide → H+ + NADH + Lipoamide in the cytosol. Pyruvate dehydrogenase (dihydrolipoamide dehydrogenase) reversible (EC 1.8.1.4), encoded by NZ_CP030105_1_1486.
- 2-Oxoglutarate + H+ + Lipoamide ⇌ CO2 + S Succinyldihydrolipoamide in the cytosol. Oxoglutarate dehydrogenase (lipoamide) (EC 1.2.4.2), no gene assigned.